UDP-alpha-D-glucose biosynthesis I in Stanieria cyanosphaera
Subsystem of Stanieria-Cyanosphaera (paromita98/RECONSTRUCTION-OF-GENOME-SCALE-METABOLIC-MODEL), a genome-scale metabolic model of Stanieria cyanosphaera. It holds 6 reactions.

reaction | equation | compartment | EC | gene rule | PMID
UTP:alpha-D-glucose-1-phosphate uridylyltransferase | UTP + Glucose-1-phosphate ⇌ PPi + UDP-glucose | cytosol | 2.7.7.64, 2.7.7.9 | - | -
alpha-D-Glucose 1-phosphate 1,6-phosphomutase | Glucose-1-phosphate ⇌ D-glucose-6-phosphate | cytosol | 5.4.2.2, 2.7.5.1 | - | -
D-Ribose 1,5-phosphomutase | Ribose 1-phosphate ⇌ ribose-5-phosphate | cytosol | 5.4.2.2, 2.7.5.1 | - | -
alpha-D-Hexose 1-phosphate 1,6-phosphomutase | alpha-D-Hexose 1-phosphate ⇌ alpha-D-Hexose 6-phosphate | cytosol | 5.4.2.2, 2.7.5.1 | - | -
alpha-D-glucose 1,6-phosphomutase | Glucose-1-phosphate ⇌ beta-D-Glucose 6-phosphate | cytosol | 5.4.2.2, 2.7.5.1 | - | -
D-Ribose 1,5-phosphomutase | Ribose 1-phosphate ⇌ alpha-D-Ribose 5-phosphate | cytosol | 5.4.2.2, 2.7.5.1 | - | -